Lactobacillus pantheris DSM 15945 = JCM 12539 = NBRC 106106 (Tjmoutinho/Lactobacillus): Drug metabolism - cytochrome P450
Organism: Lacticaseibacillus pantheris DSM 15945 = JCM 12539 = NBRC 106106
3 reactions and 3 genes.
The model file names no subsystems; reactions are grouped by the subsystem or pathway that their identifiers have in BiGG, VMH, KEGG or MetaCyc, so a group may be only a fragment of its pathway.

1. 4-hydroxy-5-phenyltetrahydro-1,3-oxazin-2-one:NAD+ oxidoreductase, EC 1.1.1.1
   NAD + 4-Hydroxy-5-phenyltetrahydro-1,3-oxazin-2-one ⇌ NADH + H+ + 5-Phenyl-1,3-oxazinane-2,4-dione  (cytosol)
   Genes: 1423783_._5_._peg_._2139 or 1423783_._5_._peg_._345 or 1423783_._5_._peg_._403

2. alcophosphamide:NAD+ oxidoreductase, EC 1.1.1.1
   NADH + H+ + Aldophosphamide ⇌ NAD + Alcophosphamide  (cytosol)
   Genes: 1423783_._5_._peg_._2139 or 1423783_._5_._peg_._345 or 1423783_._5_._peg_._403

3. 2-phenyl-1,3-propanediol monocarbamate:NAD+ oxidoreductase, EC 1.1.1.1
   NAD + 2-Phenyl-1,3-propanediol monocarbamate ⇌ NADH + H+ + 3-Carbamoyl-2-phenylpropionaldehyde  (cytosol)
   Genes: 1423783_._5_._peg_._2139 or 1423783_._5_._peg_._345 or 1423783_._5_._peg_._403

Genes: 1423783_._5_._peg_._2139, 1423783_._5_._peg_._345, 1423783_._5_._peg_._403